Ascorbate and aldarate metabolism - Lactococcus lactis AI06
KEGG pathway llj00053
Organism: Lactococcus lactis AI06 (Prokaryotes > Bacteria > Bacilli > Lactococcus)
Projected from a reference pathway through KEGG orthologs, so not all of it need apply to this organism.
Class: Metabolism > Carbohydrate metabolism

Reactions
UDP-glucose => UDP-glucuronate. UDP-glucose + H2O + 2 NAD+ <=> UDP-glucuronate + 2 NADH + 2 H+ (R00286, EC 1.1.1.22). Catalysed by UDPglucose 6-dehydrogenase: LG36_0129.
Ascorbate => L-Ascorbate 6-phosphate. Protein N(pi)-phospho-L-histidine + Ascorbate <=> Protein histidine + L-Ascorbate 6-phosphate (R07671, EC 2.7.1.194). Catalysed by ascorbate PTS system EIIB component: LG36_1576; ascorbate PTS system EIIC component: LG36_1575.
L-Ribulose 5-phosphate <=> D-Xylulose 5-phosphate (R05850, EC 5.1.3.4). Catalysed by L-ribulose-5-phosphate 4-epimerase: araD (LG36_0873).
